AGORA2 Ruminococcaceae nov ERR2221184: Nucleotide salvage pathway
Organism: Ruminococcaceae nov ERR2221184
4 reactions and 3 genes.

1. Adenine Phosphoribosyltransferase, EC 2.4.2.7, 2.4.2.8
   Adenine + 5-Phospho-alpha-D-ribose 1-diphosphate => AMP + Diphosphate  (cytosol)
   Genes: ERR2221184.contigs.RAST.CDS.3336

2. Guanine Phosphoribosyltransferase, EC 2.4.2.22, 2.4.2.7, 2.4.2.8
   Guanine + 5-Phospho-alpha-D-ribose 1-diphosphate => GMP + Diphosphate  (cytosol)
   Genes: ERR2221184.contigs.RAST.CDS.993

3. Hypoxanthine Phosphoribosyltransferase (Hypoxanthine), EC 2.4.2.8
   Hypoxanthine + 5-Phospho-alpha-D-ribose 1-diphosphate => IMP + Diphosphate  (cytosol)
   Genes: ERR2221184.contigs.RAST.CDS.993

4. uracil phosphoribosyltransferase, EC 2.4.2.9
   5-Phospho-alpha-D-ribose 1-diphosphate + uracil => Diphosphate + UMP  (cytosol)
   Genes: unknown gene and ERR2221184.contigs.RAST.CDS.3144

Genes: ERR2221184.contigs.RAST.CDS.3336, ERR2221184.contigs.RAST.CDS.993, ERR2221184.contigs.RAST.CDS.3144